One subsystem of AGORA2 Shigella flexneri 5 str 8401, a genome-scale metabolic model of Shigella flexneri 5 str 8401, version 2.01: 1056 reactions (part 2 of 5).

195. beta-glucuronidase reaction product export N-(4-Hydroxyphenyl)Propanamide (AM5), periplasmatic
   N-(4-Hydroxyphenyl)Propanamide (AM5) [cytosol] -> N-(4-Hydroxyphenyl)Propanamide (AM5) [periplasm]

196. N-(4-Hydroxyphenyl)Propanamide (AM5) diffusion extracellular to periplasm
   N-(4-Hydroxyphenyl)Propanamide (AM5) [extracellular space] <-> N-(4-Hydroxyphenyl)Propanamide (AM5) [periplasm]

197. Desmethylnoralfentanil Glucuronide (AM6 Glucuronide) diffusion extracellular to periplasm
   Desmethylnoralfentanil Glucuronide (AM6 Glucuronide) [extracellular space] <-> Desmethylnoralfentanil Glucuronide (AM6 Glucuronide) [periplasm]

198. Glucuronate transport in via proton symport Desmethylnoralfentanil Glucuronide (AM6 Glucuronide), periplasmatic
   Desmethylnoralfentanil Glucuronide (AM6 Glucuronide) [periplasm] + H+ [periplasm] -> Desmethylnoralfentanil Glucuronide (AM6 Glucuronide) [cytosol] + H+ [cytosol]

199. beta-glucuronidase reaction product export Desmethylnoralfentanil (AM6), periplasmatic
   Desmethylnoralfentanil (AM6) [cytosol] -> Desmethylnoralfentanil (AM6) [periplasm]

200. Desmethylnoralfentanil (AM6) diffusion extracellular to periplasm
   Desmethylnoralfentanil (AM6) [extracellular space] <-> Desmethylnoralfentanil (AM6) [periplasm]

201. Carboxylamiodarone Glucuronide (M19) diffusion extracellular to periplasm
   Carboxylamiodarone Glucuronide (M19) [extracellular space] <-> Carboxylamiodarone Glucuronide (M19) [periplasm]

202. Glucuronate transport in via proton symport Carboxylamiodarone Glucuronide (M19), periplasmatic
   Carboxylamiodarone Glucuronide (M19) [periplasm] + H+ [periplasm] -> Carboxylamiodarone Glucuronide (M19) [cytosol] + H+ [cytosol]

203. beta-glucuronidase reaction product export Carboxylamiodarone (M12), periplasmatic
   Carboxylamiodarone (M12) [cytosol] -> Carboxylamiodarone (M12) [periplasm]

204. Carboxylamiodarone (M12) diffusion extracellular to periplasm
   Carboxylamiodarone (M12) [extracellular space] <-> Carboxylamiodarone (M12) [periplasm]

205. Amiodarone Glucuronide (M16) diffusion extracellular to periplasm
   Amiodarone Glucuronide (M16) [extracellular space] <-> Amiodarone Glucuronide (M16) [periplasm]

206. Glucuronate transport in via proton symport Amiodarone Glucuronide (M16), periplasmatic
   Amiodarone Glucuronide (M16) [periplasm] + H+ [periplasm] -> Amiodarone Glucuronide (M16) [cytosol] + H+ [cytosol]

207. beta-glucuronidase reaction product export Amiodarone, periplasmatic
   Amiodarone [cytosol] -> Amiodarone [periplasm]

208. Amiodarone diffusion extracellular to periplasm
   Amiodarone [extracellular space] <-> Amiodarone [periplasm]

209. Amantadine M6 Glucuronide diffusion extracellular to periplasm
   Amantadine M6 Glucuronide [extracellular space] <-> Amantadine M6 Glucuronide [periplasm]

210. Glucuronate transport in via proton symport Amantadine M6 Glucuronide, periplasmatic
   Amantadine M6 Glucuronide [periplasm] + H+ [periplasm] -> Amantadine M6 Glucuronide [cytosol] + H+ [cytosol]

211. beta-glucuronidase reaction product export Oxidation Product Of M3 M6, periplasmatic
   Oxidation Product Of M3 M6 [cytosol] -> Oxidation Product Of M3 M6 [periplasm]

212. Oxidation Product Of M3 M6 diffusion extracellular to periplasm
   Oxidation Product Of M3 M6 [extracellular space] <-> Oxidation Product Of M3 M6 [periplasm]

213. 4-Aminobenzoylglycine Glucuronide diffusion extracellular to periplasm
   4-Aminobenzoylglycine Glucuronide [extracellular space] <-> 4-Aminobenzoylglycine Glucuronide [periplasm]

214. Glucuronate transport in via proton symport 4-Aminobenzoylglycine Glucuronide, periplasmatic
   4-Aminobenzoylglycine Glucuronide [periplasm] + H+ [periplasm] -> 4-Aminobenzoylglycine Glucuronide [cytosol] + H+ [cytosol]

215. beta-glucuronidase reaction product export 4-Aminobenzoylglycine, periplasmatic
   4-Aminobenzoylglycine [cytosol] -> 4-Aminobenzoylglycine [periplasm]

216. 4-Aminobenzoylglycine diffusion extracellular to periplasm
   4-Aminobenzoylglycine [extracellular space] <-> 4-Aminobenzoylglycine [periplasm]

217. 7-Amino Nitrozepam diffusion extracellular to periplasm
   7-Amino Nitrozepam [extracellular space] <-> 7-Amino Nitrozepam [periplasm]

218. L-arabinose diffusion extracellular to periplasm
   L-arabinose [extracellular space] <-> L-arabinose [periplasm]

219. L-arabinose transport via ABC system, periplasmatic, EC 3.6.3.17
   L-arabinose [periplasm] + ATP [cytosol] + H2O [cytosol] -> ADP [cytosol] + L-arabinose [cytosol] + H+ [cytosol] + phosphate [cytosol]

220. Arbutin diffusion extracellular to periplasm
   Arbutin [extracellular space] <-> Arbutin [periplasm]

221. arbutin transport via PEP:Pyr PTS, periplasmatic
   Arbutin [periplasm] + Phosphoenolpyruvate [cytosol] -> Arbutin 6-phosphate [cytosol] + Pyruvate [cytosol]

222. L-arginine diffusion extracellular to periplasm
   L-arginine [extracellular space] <-> L-arginine [periplasm]

223. Y+Lat2 Utilized Transport, periplasmatic
   L-arginine [periplasm] + Ornithine [cytosol] <-> L-arginine [cytosol] + Ornithine [periplasm]

224. Ornithine diffusion extracellular to periplasm
   Ornithine [extracellular space] <-> Ornithine [periplasm]

225. putrescine/ornithine antiporter, periplasmatic
   Ornithine [cytosol] + Putrescine [periplasm] <-> Ornithine [periplasm] + Putrescine [cytosol]

226. putrescine excretion (cytosol to extracellular), periplasmatic
   Putrescine [cytosol] -> Putrescine [periplasm]

227. Putrescine-ABC transport, periplasmatic, EC 3.6.3.31
   ATP [cytosol] + H2O [cytosol] + Putrescine [periplasm] -> ADP [cytosol] + H+ [cytosol] + phosphate [cytosol] + Putrescine [cytosol]

228. putrescine transport in via proton symport, periplasmatic
   H+ [periplasm] + Putrescine [periplasm] -> H+ [cytosol] + Putrescine [cytosol]

229. Putrescine diffusion extracellular to periplasm
   Putrescine [extracellular space] <-> Putrescine [periplasm]

230. arsenite diffusion extracellular to periplasm
   arsenite [extracellular space] <-> arsenite [periplasm]

231. arsenite transport via diffusion, periplasmatic
   arsenite [periplasm] <-> arsenite [cytosol]

232. arsenate diffusion extracellular to periplasm
   arsenate [extracellular space] <-> arsenate [periplasm]

233. Arsenate transport via permease, periplasmatic
   arsenate [periplasm] <-> arsenate [cytosol]

234. L-aspartate diffusion extracellular to periplasm
   L-aspartate [extracellular space] <-> L-aspartate [periplasm]

235. L-aspartate transport via ABC system, periplasmatic, EC 3.6.3.21
   L-aspartate [periplasm] + ATP [cytosol] + H2O [cytosol] -> ADP [cytosol] + L-aspartate [cytosol] + H+ [cytosol] + phosphate [cytosol]

236. Aspartate transport via proton symport (2 H) irreversible, periplasmatic
   L-aspartate [periplasm] + 2 H+ [periplasm] -> L-aspartate [cytosol] + 2 H+ [cytosol]

237. L-asparate transport via proton symport (3 H), periplasmatic
   L-aspartate [periplasm] + 3 H+ [periplasm] -> L-aspartate [cytosol] + 3 H+ [cytosol]

238. L-aspartate transport in via proton symport, periplasmatic
   L-aspartate [periplasm] + H+ [periplasm] -> L-aspartate [cytosol] + H+ [cytosol]

239. beta-glucuronidase reaction product export atorvastatin-acid, periplasmatic
   atorvastatin-acid [cytosol] -> atorvastatin-acid [periplasm]

240. atorvastatin-acid diffusion extracellular to periplasm
   atorvastatin-acid [extracellular space] <-> atorvastatin-acid [periplasm]

241. atorvastatin-acyl-glucuronide / G2 diffusion extracellular to periplasm
   atorvastatin-acyl-glucuronide / G2 [extracellular space] <-> atorvastatin-acyl-glucuronide / G2 [periplasm]

242. Glucuronate transport in via proton symport atorvastatin-acyl-glucuronide / G2, periplasmatic
   atorvastatin-acyl-glucuronide / G2 [periplasm] + H+ [periplasm] -> atorvastatin-acyl-glucuronide / G2 [cytosol] + H+ [cytosol]

243. atorvastatin-ether-glucuronide -G1 diffusion extracellular to periplasm
   atorvastatin-ether-glucuronide -G1 [extracellular space] <-> atorvastatin-ether-glucuronide -G1 [periplasm]

244. Glucuronate transport in via proton symport atorvastatin-ether-glucuronide -G1, periplasmatic
   atorvastatin-ether-glucuronide -G1 [periplasm] + H+ [periplasm] -> atorvastatin-ether-glucuronide -G1 [cytosol] + H+ [cytosol]

245. atorvastatin-lactone-ether-glucuronide / G3 diffusion extracellular to periplasm
   atorvastatin-lactone-ether-glucuronide / G3 [extracellular space] <-> atorvastatin-lactone-ether-glucuronide / G3 [periplasm]

246. Glucuronate transport in via proton symport atorvastatin-lactone-ether-glucuronide / G3, periplasmatic
   atorvastatin-lactone-ether-glucuronide / G3 [periplasm] + H+ [periplasm] -> atorvastatin-lactone-ether-glucuronide / G3 [cytosol] + H+ [cytosol]

247. beta-glucuronidase reaction product export atorvastatin-lactone, periplasmatic
   atorvastatin-lactone [cytosol] -> atorvastatin-lactone [periplasm]

248. atorvastatin-lactone diffusion extracellular to periplasm
   atorvastatin-lactone [extracellular space] <-> atorvastatin-lactone [periplasm]

249. Bis-(P-Hydroxy-Phenyl)-Pyridyl-2-Methane Glucuronide diffusion extracellular to periplasm
   Bis-(P-Hydroxy-Phenyl)-Pyridyl-2-Methane Glucuronide [extracellular space] <-> Bis-(P-Hydroxy-Phenyl)-Pyridyl-2-Methane Glucuronide [periplasm]

250. Glucuronate transport in via proton symport Bis-(P-Hydroxy-Phenyl)-Pyridyl-2-Methane Glucuronide, periplasmatic
   Bis-(P-Hydroxy-Phenyl)-Pyridyl-2-Methane Glucuronide [periplasm] + H+ [periplasm] -> Bis-(P-Hydroxy-Phenyl)-Pyridyl-2-Methane Glucuronide [cytosol] + H+ [cytosol]

251. beta-glucuronidase reaction product export (Bis-(P-Hydroxyphenyl)-Pyridyl-2-Methane, periplasmatic
   (Bis-(P-Hydroxyphenyl)-Pyridyl-2-Methane [cytosol] -> (Bis-(P-Hydroxyphenyl)-Pyridyl-2-Methane [periplasm]

252. (Bis-(P-Hydroxyphenyl)-Pyridyl-2-Methane diffusion extracellular to periplasm
   (Bis-(P-Hydroxyphenyl)-Pyridyl-2-Methane [extracellular space] <-> (Bis-(P-Hydroxyphenyl)-Pyridyl-2-Methane [periplasm]

253. beta-glucuronidase reaction product export BILR 355, periplasmatic
   BILR 355 [cytosol] -> BILR 355 [periplasm]

254. BILR 355 diffusion extracellular to periplasm
   BILR 355 [extracellular space] <-> BILR 355 [periplasm]

255. BILR M10 diffusion extracellular to periplasm
   BILR M10 [extracellular space] <-> BILR M10 [periplasm]

256. Glucuronate transport in via proton symport BILR M10, periplasmatic
   BILR M10 [periplasm] + H+ [periplasm] -> BILR M10 [cytosol] + H+ [cytosol]

257. BILR M12 diffusion extracellular to periplasm
   BILR M12 [extracellular space] <-> BILR M12 [periplasm]

258. Glucuronate transport in via proton symport BILR M12, periplasmatic
   BILR M12 [periplasm] + H+ [periplasm] -> BILR M12 [cytosol] + H+ [cytosol]

259. beta-glucuronidase reaction product export BILR M14, periplasmatic
   BILR M14 [cytosol] -> BILR M14 [periplasm]

260. BILR M14 diffusion extracellular to periplasm
   BILR M14 [extracellular space] <-> BILR M14 [periplasm]

261. BILR M15 diffusion extracellular to periplasm
   BILR M15 [extracellular space] <-> BILR M15 [periplasm]

262. Glucuronate transport in via proton symport BILR M15, periplasmatic
   BILR M15 [periplasm] + H+ [periplasm] -> BILR M15 [cytosol] + H+ [cytosol]

263. BILR M16 diffusion extracellular to periplasm
   BILR M16 [extracellular space] <-> BILR M16 [periplasm]

264. Glucuronate transport in via proton symport BILR M16, periplasmatic
   BILR M16 [periplasm] + H+ [periplasm] -> BILR M16 [cytosol] + H+ [cytosol]

265. beta-glucuronidase reaction product export BILR M7, periplasmatic
   BILR M7 [cytosol] -> BILR M7 [periplasm]

266. BILR M7 diffusion extracellular to periplasm
   BILR M7 [extracellular space] <-> BILR M7 [periplasm]

267. Bosentan Glucuronide diffusion extracellular to periplasm
   Bosentan Glucuronide [extracellular space] <-> Bosentan Glucuronide [periplasm]

268. Glucuronate transport in via proton symport Bosentan Glucuronide, periplasmatic
   Bosentan Glucuronide [periplasm] + H+ [periplasm] -> Bosentan Glucuronide [cytosol] + H+ [cytosol]

269. beta-glucuronidase reaction product export Bosentan, periplasmatic
   Bosentan [cytosol] -> Bosentan [periplasm]

270. Bosentan diffusion extracellular to periplasm
   Bosentan [extracellular space] <-> Bosentan [periplasm]

271. Biotin diffusion extracellular to periplasm
   Biotin [extracellular space] <-> Biotin [periplasm]

272. Biotin uptake via permease (reversible), periplasmatic
   Biotin [periplasm] <-> Biotin [cytosol]

273. butanesulfonate diffusion extracellular to periplasm
   butanesulfonate [extracellular space] <-> butanesulfonate [periplasm]

274. butanesulfonate transport via ABC system, periplasmatic
   ATP [cytosol] + butanesulfonate [periplasm] + H2O [cytosol] -> ADP [cytosol] + butanesulfonate [cytosol] + H+ [cytosol] + phosphate [cytosol]

275. Benzamide transport via proton symport, periplasm
   Benzamide [periplasm] + H+ [periplasm] <-> Benzamide [cytosol] + H+ [cytosol]

276. Benzoic Acid Glucuronide diffusion extracellular to periplasm
   Benzoic Acid Glucuronide [extracellular space] <-> Benzoic Acid Glucuronide [periplasm]

277. Glucuronate transport in via proton symport Benzoic Acid Glucuronide, periplasmatic
   Benzoic Acid Glucuronide [periplasm] + H+ [periplasm] -> Benzoic Acid Glucuronide [cytosol] + H+ [cytosol]

278. beta-glucuronidase reaction product export Benzoate, periplasmatic
   benzoate [cytosol] -> benzoate [periplasm]

279. benzoate diffusion extracellular to periplasm
   benzoate [extracellular space] <-> benzoate [periplasm]

280. calcium(2+) diffusion extracellular to periplasm, EC 3.6.3.8
   calcium(2+) [extracellular space] <-> calcium(2+) [periplasm]

281. Calcium transport via proton antiport, irreversible, periplasmatic
   calcium(2+) [periplasm] + H+ [cytosol] -> calcium(2+) [cytosol] + H+ [periplasm]

282. S-carboxy ibuprofen glucuronide diffusion extracellular to periplasm
   S-carboxy ibuprofen glucuronide [extracellular space] <-> S-carboxy ibuprofen glucuronide [periplasm]

283. Glucuronate transport in via proton symport (in),S-carboxy ibuprofen glucuronide, periplasmatic
   S-carboxy ibuprofen glucuronide [periplasm] + H+ [periplasm] -> S-carboxy ibuprofen glucuronide [cytosol] + H+ [cytosol]

284. beta-glucuronidase reaction product export,S-carboxy ibuprofen, periplasmatic
   S-carboxy ibuprofen [cytosol] -> S-carboxy ibuprofen [periplasm]

285. S-carboxy ibuprofen diffusion extracellular to periplasm
   S-carboxy ibuprofen [extracellular space] <-> S-carboxy ibuprofen [periplasm]

286. Cob(I)alamin diffusion extracellular to periplasm
   Cob(I)alamin [extracellular space] <-> Cob(I)alamin [periplasm]

287. Cob(1)alamin transport via ABC system, periplasmatic, EC 3.6.3.33
   ATP [cytosol] + Cob(I)alamin [periplasm] + H2O [cytosol] -> ADP [cytosol] + Cob(I)alamin [cytosol] + H+ [cytosol] + phosphate [cytosol]

288. Cobalamin secretion, periplasmatic
   Cob(I)alamin [cytosol] -> Cob(I)alamin [periplasm]

289. Cob(II)alamin diffusion extracellular to periplasm
   Cob(II)alamin [extracellular space] <-> Cob(II)alamin [periplasm]

290. Cob(II)alamin transport via ABC system, periplasmatic
   ATP [cytosol] + Cob(II)alamin [periplasm] + H2O [cytosol] -> ADP [cytosol] + Cob(II)alamin [cytosol] + H+ [cytosol] + phosphate [cytosol]

291. Carbamazepine Glucuronide diffusion extracellular to periplasm
   Carbamazepine Glucuronide [extracellular space] <-> Carbamazepine Glucuronide [periplasm]

292. Glucuronate transport in via proton symport Carbamazepine Glucuronide, periplasmatic
   Carbamazepine Glucuronide [periplasm] + H+ [periplasm] -> Carbamazepine Glucuronide [cytosol] + H+ [cytosol]

293. beta-glucuronidase reaction product export Carbamazepine, periplasmatic
   Carbamazepine [cytosol] -> Carbamazepine [periplasm]

294. Carbamazepine diffusion extracellular to periplasm
   Carbamazepine [extracellular space] <-> Carbamazepine [periplasm]

295. cadmium transport out via ABC system, periplasmatic
   ATP [cytosol] + Cadmium [cytosol] + H2O [cytosol] -> ADP [cytosol] + Cadmium [periplasm] + H+ [cytosol] + phosphate [cytosol]

296. Cadmium diffusion extracellular to periplasm
   Cadmium [extracellular space] <-> Cadmium [periplasm]

297. CD6168 Glucuronide diffusion extracellular to periplasm
   CD6168 Glucuronide [extracellular space] <-> CD6168 Glucuronide [periplasm]

298. Glucuronate transport in via proton symport CD6168 Glucuronide, periplasmatic
   CD6168 Glucuronide [periplasm] + H+ [periplasm] -> CD6168 Glucuronide [cytosol] + H+ [cytosol]

299. beta-glucuronidase reaction product export CD6168, periplasmatic
   CD6168 [cytosol] -> CD6168 [periplasm]

300. CD6168 diffusion extracellular to periplasm
   CD6168 [extracellular space] <-> CD6168 [periplasm]

301. L-cysteinylglycine diffusion extracellular to periplasm
   L-cysteinylglycine [extracellular space] <-> L-cysteinylglycine [periplasm]

302. L-cysteinylglycine transport via ABC system, periplasmatic
   ATP [cytosol] + L-cysteinylglycine [periplasm] + H2O [cytosol] -> ADP [cytosol] + L-cysteinylglycine [cytosol] + H+ [cytosol] + phosphate [cytosol]

303. Chloramphenicol 3-Glucuronide diffusion extracellular to periplasm
   Chloramphenicol 3-Glucuronide [extracellular space] <-> Chloramphenicol 3-Glucuronide [periplasm]

304. Glucuronate transport in via proton symport Chloramphenicol 3-Glucuronide, periplasmatic
   Chloramphenicol 3-Glucuronide [periplasm] + H+ [periplasm] -> Chloramphenicol 3-Glucuronide [cytosol] + H+ [cytosol]

305. beta-glucuronidase reaction product export Chloramphenicol, periplasmatic
   Chloramphenicol [cytosol] -> Chloramphenicol [periplasm]

306. Chloramphenicol diffusion extracellular to periplasm
   Chloramphenicol [extracellular space] <-> Chloramphenicol [periplasm]

307. Choline diffusion extracellular to periplasm
   Choline [extracellular space] <-> Choline [periplasm]

308. choline transport via proton symport, reversible, periplasmatic
   Choline [periplasm] + H+ [periplasm] <-> Choline [cytosol] + H+ [cytosol]

309. Citrate diffusion extracellular to periplasm
   Citrate [extracellular space] <-> Citrate [periplasm]

310. Citrate transport via succinate antiport, periplasmatic
   Citrate [periplasm] + Succinate [cytosol] <-> Citrate [cytosol] + Succinate [periplasm]

311. succinate transport via proton symport (2 H), periplasmatic
   2 H+ [periplasm] + Succinate [periplasm] -> 2 H+ [cytosol] + Succinate [cytosol]

312. succinate transport via proton symport, periplasmatic
   H+ [periplasm] + Succinate [periplasm] <-> H+ [cytosol] + Succinate [cytosol]

313. Succintate transport via proton symport (3 H), periplasmatic
   3 H+ [periplasm] + Succinate [periplasm] -> 3 H+ [cytosol] + Succinate [cytosol]

314. Succinate diffusion extracellular to periplasm
   Succinate [extracellular space] <-> Succinate [periplasm]

315. Carboxycelecoxib Glucuronide diffusion extracellular to periplasm
   Carboxycelecoxib Glucuronide [extracellular space] <-> Carboxycelecoxib Glucuronide [periplasm]

316. Glucuronate transport in via proton symport Carboxycelecoxib Glucuronide, periplasmatic
   Carboxycelecoxib Glucuronide [periplasm] + H+ [periplasm] -> Carboxycelecoxib Glucuronide [cytosol] + H+ [cytosol]

317. beta-glucuronidase reaction product export Carboxycelecoxib, periplasmatic
   Carboxycelecoxib [cytosol] -> Carboxycelecoxib [periplasm]

318. Carboxycelecoxib diffusion extracellular to periplasm
   Carboxycelecoxib [extracellular space] <-> Carboxycelecoxib [periplasm]

319. Celecoxib Glucuronide diffusion extracellular to periplasm
   Celecoxib Glucuronide [extracellular space] <-> Celecoxib Glucuronide [periplasm]

320. Glucuronate transport in via proton symport Celecoxib Glucuronide, periplasmatic
   Celecoxib Glucuronide [periplasm] + H+ [periplasm] -> Celecoxib Glucuronide [cytosol] + H+ [cytosol]

321. beta-glucuronidase reaction product export Celecoxib, periplasmatic
   Celecoxib [cytosol] -> Celecoxib [periplasm]

322. Celecoxib diffusion extracellular to periplasm
   Celecoxib [extracellular space] <-> Celecoxib [periplasm]

323. beta-glucuronidase reaction product export Clopidogrel Carboxylic Acid, periplasmatic
   Clopidogrel Carboxylic Acid [cytosol] -> Clopidogrel Carboxylic Acid [periplasm]

324. Clopidogrel Carboxylic Acid diffusion extracellular to periplasm
   Clopidogrel Carboxylic Acid [extracellular space] <-> Clopidogrel Carboxylic Acid [periplasm]

325. Clopidogrel Acyl-Beta-D-Glucuronide diffusion extracellular to periplasm
   Clopidogrel Acyl-Beta-D-Glucuronide [extracellular space] <-> Clopidogrel Acyl-Beta-D-Glucuronide [periplasm]

326. Glucuronate transport in via proton symport Clopidogrel Acyl-Beta-D-Glucuronide, periplasmatic
   Clopidogrel Acyl-Beta-D-Glucuronide [periplasm] + H+ [periplasm] -> Clopidogrel Acyl-Beta-D-Glucuronide [cytosol] + H+ [cytosol]

327. Chloride diffusion extracellular to periplasm
   Chloride [extracellular space] <-> Chloride [periplasm]

328. Major Facilitator(MFS) TCDB:2.A.1.14.6, periplasmatic
   Chloride [periplasm] <-> Chloride [cytosol]

329. carbon dioxide diffusion extracellular to periplasm
   CO2 [extracellular space] <-> CO2 [periplasm]

330. CO2 Transporter via Diffusion, periplasmatic
   CO2 [periplasm] <-> CO2 [cytosol]

331. Co2+ diffusion extracellular to periplasm
   Co2+ [extracellular space] <-> Co2+ [periplasm]

332. cobalt transport in/out via permease (no H+), periplasmatic
   Co2+ [cytosol] <-> Co2+ [periplasm]

333. L-Carnitine diffusion extracellular to periplasm
   L-Carnitine [extracellular space] <-> L-Carnitine [periplasm]

334. Carnitine/butyrobetaine antiporter, periplasmatic
   L-Carnitine [periplasm] + gamma-butyrobetaine [cytosol] <-> L-Carnitine [cytosol] + gamma-butyrobetaine [periplasm]

335. gamma-butyrobetaine diffusion extracellular to periplasm
   gamma-butyrobetaine [extracellular space] <-> gamma-butyrobetaine [periplasm]

336. beta-glucuronidase reaction product export cerivastatin-M1, periplasmatic
   cerivastatin-M1 [cytosol] -> cerivastatin-M1 [periplasm]

337. cerivastatin-M1 diffusion extracellular to periplasm
   cerivastatin-M1 [extracellular space] <-> cerivastatin-M1 [periplasm]

338. beta-glucuronidase reaction product export cerivastatin-M23, periplasmatic
   cerivastatin-M23 [cytosol] -> cerivastatin-M23 [periplasm]

339. cerivastatin-M23 diffusion extracellular to periplasm
   cerivastatin-M23 [extracellular space] <-> cerivastatin-M23 [periplasm]

340. crotonobetaine diffusion extracellular to periplasm
   crotonobetaine [extracellular space] <-> crotonobetaine [periplasm]

341. Crotonobetaine transport, periplasmatic
   crotonobetaine [cytosol] -> crotonobetaine [periplasm]

342. Cu2+ diffusion extracellular to periplasm
   Cu2+ [extracellular space] <-> Cu2+ [periplasm]

343. Copper transport via ABC system, periplasmatic
   ATP [cytosol] + Cu2+ [periplasm] + H2O [cytosol] -> ADP [cytosol] + Cu2+ [cytosol] + H+ [cytosol] + phosphate [cytosol]

344. Copper export via ATPase, periplasmatic
   ATP [cytosol] + Cu2+ [cytosol] + H2O [cytosol] -> ADP [cytosol] + Cu2+ [periplasm] + H+ [cytosol] + phosphate [cytosol]

345. cerivastatin-M1-glucuronide diffusion extracellular to periplasm
   cerivastatin-M1-glucuronide [extracellular space] <-> cerivastatin-M1-glucuronide [periplasm]

346. Glucuronate transport in via proton symport cerivastatin-M1-glucuronide, periplasmatic
   cerivastatin-M1-glucuronide [periplasm] + H+ [periplasm] -> cerivastatin-M1-glucuronide [cytosol] + H+ [cytosol]

347. cerivastatin-M23-glucuronide diffusion extracellular to periplasm
   cerivastatin-M23-glucuronide [extracellular space] <-> cerivastatin-M23-glucuronide [periplasm]

348. Glucuronate transport in via proton symport cerivastatin-M23-glucuronide, periplasmatic
   cerivastatin-M23-glucuronide [periplasm] + H+ [periplasm] -> cerivastatin-M23-glucuronide [cytosol] + H+ [cytosol]

349. L-cysteine diffusion extracellular to periplasm
   L-cysteine [extracellular space] <-> L-cysteine [periplasm]

350. L-cysteine reversible transport via proton symport, periplasmatic
   L-cysteine [periplasm] + H+ [periplasm] <-> L-cysteine [cytosol] + H+ [cytosol]

351. Cytidine diffusion extracellular to periplasm
   Cytidine [extracellular space] <-> Cytidine [periplasm]

352. cytidine transport in via proton symport, periplasmatic
   Cytidine [periplasm] + H+ [periplasm] -> Cytidine [cytosol] + H+ [cytosol]

353. Cytidine Transport in via Sodium Symport, periplasmatic
   Cytidine [periplasm] + Sodium [periplasm] -> Cytidine [cytosol] + Sodium [cytosol]

354. Clonazepam diffusion extracellular to periplasm
   Clonazepam [extracellular space] <-> Clonazepam [periplasm]

355. Deaminated Amiodarone Glucuronide (M14) diffusion extracellular to periplasm
   Deaminated Amiodarone Glucuronide (M14) [extracellular space] <-> Deaminated Amiodarone Glucuronide (M14) [periplasm]

356. Glucuronate transport in via proton symport Deaminated Amiodarone Glucuronide (M14), periplasmatic
   Deaminated Amiodarone Glucuronide (M14) [periplasm] + H+ [periplasm] -> Deaminated Amiodarone Glucuronide (M14) [cytosol] + H+ [cytosol]

357. beta-glucuronidase reaction product export Deaminated Amiodarone (M5), periplasmatic
   Deaminated Amiodarone (M5) [cytosol] -> Deaminated Amiodarone (M5) [periplasm]

358. Deaminated Amiodarone (M5) diffusion extracellular to periplasm
   Deaminated Amiodarone (M5) [extracellular space] <-> Deaminated Amiodarone (M5) [periplasm]

359. 2-deoxyadenosine diffusion extracellular to periplasm
   2-deoxyadenosine [extracellular space] <-> 2-deoxyadenosine [periplasm]

360. deoxyadenosine transport in via proton symport reversible, periplasmatic
   2-deoxyadenosine [periplasm] + H+ [periplasm] <-> 2-deoxyadenosine [cytosol] + H+ [cytosol]

361. Diclofenac Acyl Glucuronide diffusion extracellular to periplasm
   Diclofenac Acyl Glucuronide [extracellular space] <-> Diclofenac Acyl Glucuronide [periplasm]

362. Glucuronate transport in via proton symport Diclofenac Acyl Glucuronide, periplasmatic
   Diclofenac Acyl Glucuronide [periplasm] + H+ [periplasm] -> Diclofenac Acyl Glucuronide [cytosol] + H+ [cytosol]

363. beta-glucuronidase reaction product export Diclofenac, periplasmatic
   Diclofenac [cytosol] -> Diclofenac [periplasm]

364. Diclofenac diffusion extracellular to periplasm
   Diclofenac [extracellular space] <-> Diclofenac [periplasm]

365. Deoxycytidine diffusion extracellular to periplasm
   Deoxycytidine [extracellular space] <-> Deoxycytidine [periplasm]

366. deoxycytidine transport in via proton symport reversible, periplasmatic
   Deoxycytidine [periplasm] + H+ [periplasm] <-> Deoxycytidine [cytosol] + H+ [cytosol]

367. Di-N-Desethylamiodarone Glucuronide Conjugate (DDEA_Glc)  diffusion extracellular to periplasm
   Di-N-Desethylamiodarone Glucuronide Conjugate (DDEA_Glc) [extracellular space] <-> Di-N-Desethylamiodarone Glucuronide Conjugate (DDEA_Glc) [periplasm]

368. Glucuronate transport in via proton symport Di-N-Desethylamiodarone Glucuronide Conjugate (DDEA_Glc), periplasmatic
   Di-N-Desethylamiodarone Glucuronide Conjugate (DDEA_Glc) [periplasm] + H+ [periplasm] -> Di-N-Desethylamiodarone Glucuronide Conjugate (DDEA_Glc) [cytosol] + H+ [cytosol]

369. beta-glucuronidase reaction product export Di-N-Desethylamiodarone (DDEA), periplasmatic
   Di-N-Desethylamiodarone (DDEA) [cytosol] -> Di-N-Desethylamiodarone (DDEA) [periplasm]

370. Di-N-Desethylamiodarone (DDEA)  diffusion extracellular to periplasm
   Di-N-Desethylamiodarone (DDEA) [extracellular space] <-> Di-N-Desethylamiodarone (DDEA) [periplasm]

371. Desmethylastemozole Glucuronide diffusion extracellular to periplasm
   Desmethylastemozole Glucuronide [extracellular space] <-> Desmethylastemozole Glucuronide [periplasm]

372. Glucuronate transport in via proton symport Desmethylastemozole Glucuronide, periplasmatic
   Desmethylastemozole Glucuronide [periplasm] + H+ [periplasm] -> Desmethylastemozole Glucuronide [cytosol] + H+ [cytosol]

373. beta-glucuronidase reaction product export Desmethylastemizole, periplasmatic
   Desmethylastemizole [cytosol] -> Desmethylastemizole [periplasm]

374. Desmethylastemizole diffusion extracellular to periplasm
   Desmethylastemizole [extracellular space] <-> Desmethylastemizole [periplasm]

375. Gemcitabine diffusion extracellular to periplasm
   Gemcitabine [extracellular space] <-> Gemcitabine [periplasm]

376. Cytidine Deaminase (Gemcitabine), periplasmatic
   Gemcitabine + H2O + H+ -> 2,2-Difluorodeoxyuridine + Ammonium  (periplasm)

377. 2,2-Difluorodeoxyuridine diffusion extracellular to periplasm
   2,2-Difluorodeoxyuridine [extracellular space] <-> 2,2-Difluorodeoxyuridine [periplasm]

378. Deoxyguanosine diffusion extracellular to periplasm
   Deoxyguanosine [extracellular space] <-> Deoxyguanosine [periplasm]

379. deoxyguanosine transport in via proton symport, periplasmatic
   Deoxyguanosine [periplasm] + H+ [periplasm] -> Deoxyguanosine [cytosol] + H+ [cytosol]

380. 5,6-Dihydro-5-fluorouracil diffusion extracellular to periplasm
   5,6-Dihydro-5-fluorouracil [extracellular space] <-> 5,6-Dihydro-5-fluorouracil [periplasm]

381. 5,6-Dihydro 5-Fluoro Uracil Transport via Faciliated Diffusion, periplasmatic
   5,6-Dihydro-5-fluorouracil [periplasm] <-> 5,6-Dihydro-5-fluorouracil [cytosol]

382. 3-(2,3-Dihydroxyphenyl)propanoate diffusion extracellular to periplasm
   3-(2,3-Dihydroxyphenyl)propanoate [extracellular space] <-> 3-(2,3-Dihydroxyphenyl)propanoate [periplasm]

383. 3-(2,3-Dihydroxyphenyl)propanoate transport in via proton symport reversible, periplasmatic
   3-(2,3-Dihydroxyphenyl)propanoate [periplasm] + H+ [periplasm] <-> 3-(2,3-Dihydroxyphenyl)propanoate [cytosol] + H+ [cytosol]

384. Digoxin 16-Glucuronide diffusion extracellular to periplasm
   Digoxin 16-Glucuronide [extracellular space] <-> Digoxin 16-Glucuronide [periplasm]

385. Glucuronate transport in via proton symport Digoxin 16-Glucuronide, periplasmatic
   Digoxin 16-Glucuronide [periplasm] + H+ [periplasm] -> Digoxin 16-Glucuronide [cytosol] + H+ [cytosol]

386. beta-glucuronidase reaction product export Digoxin, periplasmatic
   Digoxin [cytosol] -> Digoxin [periplasm]

387. Digoxin diffusion extracellular to periplasm
   Digoxin [extracellular space] <-> Digoxin [periplasm]

388. Deoxyinosine diffusion extracellular to periplasm
   Deoxyinosine [extracellular space] <-> Deoxyinosine [periplasm]

389. deoxyinosine transport in via proton symport, periplasmatic
   Deoxyinosine [periplasm] + H+ [periplasm] -> Deoxyinosine [cytosol] + H+ [cytosol]

390. Deleobuvir Glucuronide diffusion extracellular to periplasm
   Deleobuvir Glucuronide [extracellular space] <-> Deleobuvir Glucuronide [periplasm]

391. Glucuronate transport in via proton symport Deleobuvir Glucuronide, periplasmatic
   Deleobuvir Glucuronide [periplasm] + H+ [periplasm] -> Deleobuvir Glucuronide [cytosol] + H+ [cytosol]

392. beta-glucuronidase reaction product export Deleobuvir, periplasmatic
   Deleobuvir [cytosol] -> Deleobuvir [periplasm]

393. Deleobuvir diffusion extracellular to periplasm
   Deleobuvir [extracellular space] <-> Deleobuvir [periplasm]

394. Dimethyl sulfoxide diffusion extracellular to periplasm
   Dimethyl sulfoxide [extracellular space] <-> Dimethyl sulfoxide [periplasm]

395. Dimethyl sulfide diffusion extracellular to periplasm
   Dimethyl sulfide [extracellular space] <-> Dimethyl sulfide [periplasm]

396. beta-glucuronidase reaction product export 5-O-Desmethyl Donepezil, periplasmatic
   5-O-Desmethyl Donepezil [cytosol] -> 5-O-Desmethyl Donepezil [periplasm]

397. 5-O-Desmethyl Donepezil diffusion extracellular to periplasm
   5-O-Desmethyl Donepezil [extracellular space] <-> 5-O-Desmethyl Donepezil [periplasm]

398. beta-glucuronidase reaction product export 6-O-Desmethyldonepezil, periplasmatic
   6-O-Desmethyldonepezil [cytosol] -> 6-O-Desmethyldonepezil [periplasm]

399. 6-O-Desmethyldonepezil diffusion extracellular to periplasm
   6-O-Desmethyldonepezil [extracellular space] <-> 6-O-Desmethyldonepezil [periplasm]

400. Donepezil Metabolite M11 diffusion extracellular to periplasm
   Donepezil Metabolite M11 [extracellular space] <-> Donepezil Metabolite M11 [periplasm]

401. Glucuronate transport in via proton symport Donepezil Metabolite M11, periplasmatic
   Donepezil Metabolite M11 [periplasm] + H+ [periplasm] -> Donepezil Metabolite M11 [cytosol] + H+ [cytosol]

402. Donepezil Metabolite M12 diffusion extracellular to periplasm
   Donepezil Metabolite M12 [extracellular space] <-> Donepezil Metabolite M12 [periplasm]

403. Glucuronate transport in via proton symport Donepezil Metabolite M12, periplasmatic
   Donepezil Metabolite M12 [periplasm] + H+ [periplasm] -> Donepezil Metabolite M12 [cytosol] + H+ [cytosol]

404. Donepezil Metabolite M13 diffusion extracellular to periplasm
   Donepezil Metabolite M13 [extracellular space] <-> Donepezil Metabolite M13 [periplasm]

405. Glucuronate transport in via proton symport Donepezil Metabolite M13, periplasmatic
   Donepezil Metabolite M13 [periplasm] + H+ [periplasm] -> Donepezil Metabolite M13 [cytosol] + H+ [cytosol]

406. Donepezil Metabolite M14 diffusion extracellular to periplasm
   Donepezil Metabolite M14 [extracellular space] <-> Donepezil Metabolite M14 [periplasm]

407. Glucuronate transport in via proton symport Donepezil Metabolite M14, periplasmatic
   Donepezil Metabolite M14 [periplasm] + H+ [periplasm] -> Donepezil Metabolite M14 [cytosol] + H+ [cytosol]

408. beta-glucuronidase reaction product export Donepezil Metabolite M9, periplasmatic
   Donepezil Metabolite M9 [cytosol] -> Donepezil Metabolite M9 [periplasm]

409. Donepezil Metabolite M9 diffusion extracellular to periplasm
   Donepezil Metabolite M9 [extracellular space] <-> Donepezil Metabolite M9 [periplasm]

410. Etravarine Dihydroxylated Glucuronide diffusion extracellular to periplasm
   Etravarine Dihydroxylated Glucuronide [extracellular space] <-> Etravarine Dihydroxylated Glucuronide [periplasm]

411. Glucuronate transport in via proton symport Etravarine Dihydroxylated Glucuronide, periplasmatic
   Etravarine Dihydroxylated Glucuronide [periplasm] + H+ [periplasm] -> Etravarine Dihydroxylated Glucuronide [cytosol] + H+ [cytosol]

412. beta-glucuronidase reaction product export Etravarine Dihydroxylated (M4  M5  M6), periplasmatic
   Etravarine Dihydroxylated (M4, M5, M6) [cytosol] -> Etravarine Dihydroxylated (M4, M5, M6) [periplasm]

413. Etravarine Dihydroxylated (M4, M5, M6) diffusion extracellular to periplasm
   Etravarine Dihydroxylated (M4, M5, M6) [extracellular space] <-> Etravarine Dihydroxylated (M4, M5, M6) [periplasm]

414. Dihydroxyvoriconazole Glucuronide diffusion extracellular to periplasm
   Dihydroxyvoriconazole Glucuronide [extracellular space] <-> Dihydroxyvoriconazole Glucuronide [periplasm]

415. Glucuronate transport in via proton symport Dihydroxyvoriconazole Glucuronide, periplasmatic
   Dihydroxyvoriconazole Glucuronide [periplasm] + H+ [periplasm] -> Dihydroxyvoriconazole Glucuronide [cytosol] + H+ [cytosol]

Subsystem: Transport, periplasmatic